AGORA2 Bacillus atrophaeus 1013 2: Pentose phosphate pathway
Organism: Bacillus atrophaeus 1013 2
28 reactions and 39 genes.

1. Deoxyribokinase, EC 2.7.1.15
   ATP + 2-deoxy-D-ribose -> 2-deoxy-D-ribose 5-phosphate(2-) + ADP + H+  (cytosol)
   Genes: BATR132_RS16500 or WP_003326663.1

2. 2-Deoxy-D-ribose-5-phosphate acetaldehyde-lyase, EC 4.1.2.4
   2-deoxy-D-ribose 5-phosphate(2-) <-> Acetaldehyde + Glyceraldehyde 3-phosphate  (cytosol)
   Genes: BATR132_RS07385

3. 2-dehydro-3-deoxy-D-gluconate-6-phosphate, EC 4.1.2.14
   2-Dehydro-3-deoxy-D-gluconate 6-phosphate <-> Glyceraldehyde 3-phosphate + Pyruvate  (cytosol)
   Genes: 723889.3.527_1.peg

4. Transaldolase, EC 2.2.1.2
   Glyceraldehyde 3-phosphate + Sedoheptulose 7-phosphate <-> D-Erythrose 4-phosphate + D-Fructose 6-phosphate  (cytosol)
   Genes: 723889.3.1237_41.peg

5. Sedoheptulose 1,7-bisphosphate D-glyceraldehyde-3-phosphate-lyase, EC 4.1.2.13
   Sedoheptulose 1,7-bisphosphate <-> Dihydroxyacetone phosphate + D-Erythrose 4-phosphate  (cytosol)
   Genes: BATR132_RS07295 or BATR132_RS05860

6. Transketolase, EC 2.2.1.1
   D-Erythrose 4-phosphate + D-xylulose 5-phosphate(2-) <-> D-Fructose 6-phosphate + Glyceraldehyde 3-phosphate  (cytosol)
   Genes: 723889.3.3572_42.peg

7. D-xylulose-5-phosphate:thiamin diphosphate glycolaldehydetransferase
   H+ + Thiamine diphosphate + D-xylulose 5-phosphate(2-) <-> alpha,beta-Dihydroxyethyl-ThDP + Glyceraldehyde 3-phosphate  (cytosol)
   Genes: dxs [WP_003325478.1]

8. Transketolase, EC 2.2.1.1
   alpha-D-Ribose 5-phosphate + D-xylulose 5-phosphate(2-) <-> Glyceraldehyde 3-phosphate + Sedoheptulose 7-phosphate  (cytosol)
   Genes: 723889.3.3572_42.peg

9. ATPSedoheptulose 7-phosphate 1-phosphotransferase, EC 2.7.1.11
   ATP + Sedoheptulose 7-phosphate -> ADP + H+ + Sedoheptulose 1,7-bisphosphate  (cytosol)
   Genes: BATR132_RS15470 or (BATR132_RS06475 or BATR132_RS06480 or WP_003328098.1 or BATR132_RS01805)

10. 2-Deoxy-D-Ribose 1-Phosphate 1, 5-Phosphomutase Ec:5.4.2.7
   2-Deoxy-D-ribose 1-phosphate <-> 2-deoxy-D-ribose 5-phosphate(2-)  (cytosol)
   Genes: (BATR132_RS01485 or WP_003325569.1) or (BATR132_RS08035 or WP_003325749.1)

11. beta-D-Glucose-6-phosphateNADP+ 1-oxoreductase, EC 1.1.1.49
   beta-D-glucose 6-phosphate + NADP+ <-> 6-phospho-D-glucono-1,5-lactone + H+ + NADPH  (cytosol)
   Genes: 723889.3.278_46.peg

12. 6-Phosphogluconolactonase, EC 3.1.1.31
   6-phospho-D-glucono-1,5-lactone + H2O -> 6-Phospho-D-gluconate + H+  (cytosol)
   Genes: 723889.3.564_32.peg

13. Phosphogluconate Dehydrogenase, EC 1.1.1.351, 1.1.1.44
   6-Phospho-D-gluconate + NADP+ -> CO2 + NADPH + D-ribulose 5-phosphate(2-)  (cytosol)
   Genes: 723889.3.1495_18.peg or 723889.3.277_18.peg

14. Ribulose 5-Phosphate 3-Epimerase, EC 5.1.3.1
   D-ribulose 5-phosphate(2-) <-> D-xylulose 5-phosphate(2-)  (cytosol)
   Genes: BATR132_RS12510 or WP_003328990.1 or BATR132_RS06405

15. Ribose-5-Phosphate Isomerase, EC 5.3.1.6
   alpha-D-Ribose 5-phosphate <-> D-ribulose 5-phosphate(2-)  (cytosol)
   Genes: 723889.3.1257_40.peg

16. glucose 6-phosphate dehydrogenase
   D-Glucose 6-phosphate + NADP+ -> 6-phospho-D-glucono-1,5-lactone + H+ + NADPH  (cytosol)
   Genes: 723889.3.278_46.peg

17. beta-D-Glucose:NAD+ 1-oxoreductase, EC 1.1.1.47
   beta D-glucose + NAD+ <-> Gluconolactone + H+ + NADH  (cytosol)
   Genes: 723889.3.2261_16.peg or 723889.3.2336_16.peg or 723889.3.2497_16.peg

18. D-Glucono-1,5-lactone lactonohydrolase, EC 3.1.1.17
   Gluconolactone + H2O <-> D-gluconate + H+  (cytosol)
   Genes: BATR132_RS09375

19. Gluconate dehydratase, EC 4.2.1.39
   D-gluconate -> 2-Dehydro-3-deoxy-D-gluconate + H2O  (cytosol)
   Genes: WP_003327966.1

20. gluconokinase, EC 2.7.1.12
   ATP + D-gluconate -> 6-Phospho-D-gluconate + ADP + H+  (cytosol)
   Genes: BATR132_RS07135 or BATR132_RS07135

21. beta-D-Glucose:NADP+ 1-oxoreductase, EC 1.1.1.47
   beta D-glucose + NADP+ <-> Gluconolactone + H+ + NADPH  (cytosol)
   Genes: 723889.3.2261_16.peg or 723889.3.2336_16.peg or 723889.3.2497_16.peg

22. ATP:Sedoheptulose 1-Phosphotransferase, EC 2.7.1.3
   Sedoheptulose + ATP <-> Sedoheptulose 1-phosphate + ADP + H+  (cytosol)
   Genes: BATR132_RS01345

23. Phosphopentomutase, EC 5.4.2.-, 5.4.2.2, 5.4.2.7
   alpha-D-Ribose 1-phosphate <-> alpha-D-Ribose 5-phosphate  (cytosol)
   Genes: (BATR132_RS01485 or WP_003325569.1) or (WP_003325749.1 or BATR132_RS08035)

24. Phosphoribosylpyrophosphate Synthetase, EC 2.7.6.1
   ATP + alpha-D-Ribose 5-phosphate <-> AMP + H+ + 5-Phospho-alpha-D-ribose 1-diphosphate  (cytosol)
   Genes: BATR132_RS17665 or WP_003328581.1

25. Ribokinase, EC 2.7.1.15
   ATP + D-ribose -> ADP + H+ + alpha-D-Ribose 5-phosphate  (cytosol)
   Genes: BATR132_RS16500 or WP_003326663.1

26. D-Ribulokinase, EC 2.7.1.47
   ATP + D-ribulose -> ADP + H+ + D-ribulose 5-phosphate(2-)  (cytosol)
   Genes: (WP_013390617.1 or BATR132_RS08915) or (WP_013390689.1 or BATR132_RS05330)

27. L-ribulokinase (L-ribulose), EC 2.7.1.16
   ATP + L-Ribulose -> ADP + H+ + L-Ribulose 5-phosphate  (cytosol)
   Genes: BATR132_RS08915 or WP_013390617.1

28. Xylulokinase, EC 2.7.1.17
   ATP + D-xylulose -> ADP + H+ + D-xylulose 5-phosphate(2-)  (cytosol)

Genes: BATR132_RS16500, WP_003326663.1, BATR132_RS07385, 723889.3.527_1.peg, BATR132_RS07295, BATR132_RS05860, BATR132_RS09375, 723889.3.278_46.peg, WP_003327966.1, 723889.3.1495_18.peg, 723889.3.277_18.peg, BATR132_RS07135, 723889.3.2261_16.peg, 723889.3.2336_16.peg, 723889.3.2497_16.peg, BATR132_RS01345, BATR132_RS15470, BATR132_RS06475, BATR132_RS06480, WP_003328098.1, BATR132_RS01805, 723889.3.564_32.peg, BATR132_RS01485, WP_003325569.1, WP_003325749.1, BATR132_RS08035, BATR132_RS17665, WP_003328581.1, WP_013390617.1, BATR132_RS08915, WP_013390689.1, BATR132_RS05330, BATR132_RS12510, WP_003328990.1, BATR132_RS06405, 723889.3.1257_40.peg, 723889.3.1237_41.peg, dxs, 723889.3.3572_42.peg